One subsystem of output_orthofinder_from_IAI1 (PaulineGHG/aucomana), a genome-scale metabolic model of an organism or community that the file does not name: 3 reactions and 3 genes.

1. GTP cyclohydrolase I
   GTP + H2O => H+ + formate + 7,8-dihydroneopterin 3'-triphosphate  (cytosol)
   Genes: CP000802_1_2277

2. 6-pyruvoyl tetrahydrobiopterin synthase (PTPS)
   7,8-dihydroneopterin 3'-triphosphate => (6R)-6-pyruvoyl-5,6,7,8-tetrahydropterin + triphosphate + H+  (cytosol)
   Genes: CP000802_1_2896

3. dihydropterin deaminase
   7,8-dihydropterin + H2O + H+ => 7,8-dihydrolumazine + ammonium  (cytosol)
   Genes: CP000802_1_3038

Subsystem: drosopterin and aurodrosopterin biosynthesis